One subsystem of AGORA2 Enterococcus faecalis SF19, a genome-scale metabolic model of Enterococcus faecalis SF19, version 2.01: 7 reactions and 9 genes.

- L-arabinitol + NADP+ ⇌ L-arabinose + H+ + NADPH in the cytosol. L-arabinitol:NADP oxidoreductase (EC 1.1.1.21), encoded by UCW_RS05535 or UCW_RS08035.
- D-Mannonate → 2-Dehydro-3-deoxy-D-gluconate + H2O in the cytosol. D-mannonate hydrolyase (EC 4.2.1.8), encoded by UCW_RS16985.
- 2-Dehydro-3-deoxy-D-gluconate + ATP → 2-Dehydro-3-deoxy-D-gluconate 6-phosphate + ADP + H+ in the cytosol. 2-dehydro-3-deoxygluconokinase (EC 2.7.1.178, 2.7.1.45), encoded by UCW_RS13150 or UCW_RS18620.
- L-Ribulose 5-phosphate ⇌ L-Xylulose 5-phosphate in the cytosol. L-ribulose-5-phosphate 3-epimerase (EC 5.1.3.22, 5.-.-.-), encoded by 1158629.3.2873_38.peg.
- L-Ribulose 5-phosphate ⇌ D-xylulose 5-phosphate(2-) in the cytosol. L-ribulose-phosphate 4-epimerase (EC 5.1.3.4), encoded by UCW_RS08005.
- ATP + L-xylulose ⇌ ADP + H+ + L-Xylulose 1-phosphate in the cytosol. Rhamnulokinase (EC 2.7.1.5), encoded by UCW_RS18660.
- aldehydo-D-xylose ⇌ D-xylulose in the cytosol. xylose isomerase (EC 5.3.1.5), encoded by UCW_RS19160.

Genes: UCW_RS05535, UCW_RS08035, UCW_RS13150, UCW_RS18620, UCW_RS16985, 1158629.3.2873_38.peg, UCW_RS08005, UCW_RS18660, UCW_RS19160

Subsystem: Pentose and glucuronate interconversions